Glyoxylate and dicarboxylate metabolism in Clostridium clostridioforme CM201
Subsystem of AGORA 1.03 Clostridium clostridioforme CM201, a genome-scale metabolic model of Clostridium clostridioforme CM201. It holds 10 reactions and 13 genes.

1. Formate Dehydrogenase (FDH), EC 1.2.1.2
   Formate + Nicotinamide adenine dinucleotide => carbon dioxide + Nicotinamide adenine dinucleotide - reduced  (cytosol)
   Genes: g.32465.CDS.2784

2. Glycoaldehyde:CO2 ligase (GCALDL)
   carbon dioxide + glycolaldehyde => proton + 3-hydroxypyruvate  (cytosol)
   Genes: g.32465.CDS.5645 or g.32465.CDS.3526

3. Glycolate dehydrogenase (NAD) (GLYCLTDx), EC 1.1.1.26, 1.1.1.29, 1.1.1.79
   glyoxylate + proton + Nicotinamide adenine dinucleotide - reduced => glycolate + Nicotinamide adenine dinucleotide  (cytosol)
   Genes: (g.32465.CDS.622 and g.32465.CDS.622) or g.32465.CDS.622

4. Glycolate Dehydrogenase (NADP) (GLYCLTDy), EC 1.1.1.79
   glyoxylate + proton + Nicotinamide adenine dinucleotide phosphate - reduced => glycolate + Nicotinamide adenine dinucleotide phosphate  (cytosol)
   Genes: g.32465.CDS.622 and g.32465.CDS.622

5. lacaldehyde reductase (S-propane-1,2-diol forming) (LCARS), EC 1.1.1.77
   proton + (S)-lactaldehyde + Nicotinamide adenine dinucleotide - reduced <=> (S)-propane-1,2-diol + Nicotinamide adenine dinucleotide  (cytosol)
   Genes: g.32465.CDS.5438 or g.32465.CDS.5438

6. Phosphoglycolate Phosphatase (PGLYCP), EC 3.1.3.18
   2-phosphonatoglycolate(3-) + Water => glycolate + hydrogenphosphate  (cytosol)
   Genes: g.32465.CDS.2676 or g.32465.CDS.5152

7. L(+)-tartrate dehydratase (TARTD), EC 4.2.1.32
   L-tartrate => Water + Oxaloacetate  (cytosol)
   Genes: g.32465.CDS.1796 or g.32465.CDS.975

8. tartronate semialdehyde reductase (TRSARr), EC 1.1.1, 1.1.1.60
   2-Hydroxy-3-oxopropanoate + proton + Nicotinamide adenine dinucleotide - reduced <=> D-glycerate + Nicotinamide adenine dinucleotide  (cytosol)
   Genes: (g.32465.CDS.5160 or g.32465.CDS.843 or g.32465.CDS.863) or (g.32465.CDS.5160 or g.32465.CDS.843 or g.32465.CDS.863)

9. Glycerate Kinase (GLYCK2), EC 2.7.1.165, 2.7.1.31
   ATP + D-glycerate => D-Glycerate 2-phosphate + ADP + proton  (cytosol)
   Genes: g.32465.CDS.3382

10. tartronate semialdehyde reductase, NADP (TRSARry)
   2-Hydroxy-3-oxopropanoate + proton + Nicotinamide adenine dinucleotide phosphate - reduced => D-glycerate + Nicotinamide adenine dinucleotide phosphate  (cytosol)
   Genes: (g.32465.CDS.5160 or g.32465.CDS.863 or g.32465.CDS.843) or (g.32465.CDS.5160 or g.32465.CDS.843 or g.32465.CDS.863)

Genes: g.32465.CDS.2784, g.32465.CDS.5645, g.32465.CDS.3526, g.32465.CDS.3382, g.32465.CDS.622, g.32465.CDS.5438, g.32465.CDS.2676, g.32465.CDS.5152, g.32465.CDS.1796, g.32465.CDS.975, g.32465.CDS.5160, g.32465.CDS.843, g.32465.CDS.863